ecHuman-isozyme (HanhanXioyoge/ECOMAP): Reactions with no subsystem (part 14 of 103)
Organism: Homo sapiens
23914 reactions and 2328 genes.

2947. (reversible)
   17-hydroxy-E4-neuroprostane + H2O → 17-hydroperoxy-H4-neuroprostane + 2 H+  (cytosol)

2948. MAR01431
   17-hydroperoxy-H4-neuroprostane + 2 H+ → 17-hydroxy-D4-neuroprostane + H2O  (cytosol)

2949. (reversible)
   17-hydroxy-D4-neuroprostane + H2O → 17-hydroperoxy-H4-neuroprostane + 2 H+  (cytosol)

2950. MAR01417
   2 DHA + 3 O2 → 16-peroxy-docosahexaenoate + 20-hydroperoxy-H4-neuroprostane + H+  (cytosol)

2951. MAR03261
   3 DHA + 5 H+ + 5 O2- → 3 10-peroxy-docosahexaenoate + 4 H2O  (cytosol)

2952. MAR03878
   3 arachidonate + 5 H+ + 5 O2- → 3 9-peroxy-(5Z,7E,11Z,14Z)-eicosatetraenoate + 4 H2O  (cytosol)

2953. MAR03880
   3 arachidonate + 5 H+ + 5 O2- → 3 12-peroxy-(5Z,8Z,10E,14Z)-eicosatetraenoate + 4 H2O  (cytosol)

2954. MAR03884
   3 arachidonate + 5 H+ + 5 O2- → 3 11-peroxy-(5Z,8Z,12E,14Z)-eicosatetraenoate + 4 H2O  (cytosol)

2955. superoxide:superoxide oxidoreductase, EC 1.15.1.1
   2 H+ + 2 O2- → H2O2 + O2  (cytosol)
   Genes: SOD3

2956. superoxide:superoxide oxidoreductase, EC 1.15.1.1
   2 H+ + 2 O2- → H2O2 + O2  (cytosol)
   Genes: SOD2

2957. superoxide:superoxide oxidoreductase, EC 1.15.1.1
   2 H+ + 2 O2- → H2O2 + O2  (cytosol)
   Genes: SOD1

2958. MAR08619
   ascorbate + 2 H+ + 2 O2- → dehydroascorbic acid + 2 H2O2  (cytosol)

2959. MAR00365_EXP_3, EC 6.2.1.3
   ATP + CoA + DPA → (7Z,10Z,13Z,16Z,19Z)-docosapentaenoyl-CoA + AMP + PPi  (cytosol)
   Genes: ACSL3

2960. MAR00365_EXP_4, EC 6.2.1.3
   ATP + CoA + DPA → (7Z,10Z,13Z,16Z,19Z)-docosapentaenoyl-CoA + AMP + PPi  (cytosol)
   Genes: ACSBG2

2961. MAR00365_EXP_5, EC 6.2.1.3
   ATP + CoA + DPA → (7Z,10Z,13Z,16Z,19Z)-docosapentaenoyl-CoA + AMP + PPi  (cytosol)
   Genes: SLC27A2

2962. MAR00365_EXP_6, EC 6.2.1.3
   ATP + CoA + DPA → (7Z,10Z,13Z,16Z,19Z)-docosapentaenoyl-CoA + AMP + PPi  (cytosol)
   Genes: ACSL1

2963. MAR00365_EXP_7, EC 6.2.1.3
   ATP + CoA + DPA → (7Z,10Z,13Z,16Z,19Z)-docosapentaenoyl-CoA + AMP + PPi  (cytosol)
   Genes: ACSL6

2964. MAR00365_EXP_8, EC 6.2.1.3
   ATP + CoA + DPA → (7Z,10Z,13Z,16Z,19Z)-docosapentaenoyl-CoA + AMP + PPi  (cytosol)
   Genes: ACSL5

2965. MAR00361_EXP_4, EC 6.2.1.3
   ATP + CoA + EPA → (5Z,8Z,11Z,14Z,17Z)-eicosapentaenoyl-CoA + AMP + PPi  (cytosol)
   Genes: ACSBG2

2966. MAR00361_EXP_5, EC 6.2.1.3
   ATP + CoA + EPA → (5Z,8Z,11Z,14Z,17Z)-eicosapentaenoyl-CoA + AMP + PPi  (cytosol)
   Genes: SLC27A2

2967. MAR00361_EXP_6, EC 6.2.1.3
   ATP + CoA + EPA → (5Z,8Z,11Z,14Z,17Z)-eicosapentaenoyl-CoA + AMP + PPi  (cytosol)
   Genes: ACSL1

2968. MAR00361_EXP_7, EC 6.2.1.3
   ATP + CoA + EPA → (5Z,8Z,11Z,14Z,17Z)-eicosapentaenoyl-CoA + AMP + PPi  (cytosol)
   Genes: ACSL6

2969. MAR00361_EXP_8, EC 6.2.1.3
   ATP + CoA + EPA → (5Z,8Z,11Z,14Z,17Z)-eicosapentaenoyl-CoA + AMP + PPi  (cytosol)
   Genes: ACSL5

2970. MAR02544, EC 1.13.11.34
   EPA + O2 → 5(S)-HpEPE  (cytosol)
   Genes: ALOX5

2971. (reversible)
   5(S)-HpEPE + 2 H+ → 5(S)-HEPE + H2O  (cytosol)

2972. MAR02545
   5(S)-HEPE + H2O → 5(S)-HpEPE + 2 H+  (cytosol)

2973. MAR02549
   5(S)-HpEPE → H2O + leukotriene A5  (cytosol)

2974. (reversible)
   H2O + leukotriene A5 → 5(S)-HpEPE  (cytosol)

2975. MAR02550
   H2O + leukotriene A5 → 5,12-dihydroxy-(6E)-LTB5  (cytosol)

2976. MAR02551, EC 3.3.2.6
   H2O + leukotriene A5 → leukotriene B5  (cytosol)
   Genes: LTA4H

2977. (reversible), EC 3.3.2.6
   leukotriene B5 → H2O + leukotriene A5  (cytosol)
   Genes: LTA4H

2978. MAR02552, EC 4.4.1.20
   GSH + leukotriene A5 → leukotriene C5  (cytosol)
   Genes: LTC4S

2979. MAR02556_EXP_6, EC 2.3.2.2
   H2O + leukotriene C5 → glutamate + leukotriene D5  (cytosol)
   Genes: GGTLC3

2980. (reversible), EC 2.6.1.7
   glutamate + H2O + xanthurenate → 3-hydroxy-L-kynurenine + AKG  (cytosol)
   Genes: KYAT3

2981. 3-hydroxy-L-kynurenine:2-oxoglutarate aminotransferase, EC 2.6.1.7
   3-hydroxy-L-kynurenine + AKG → 4-(2-amino-3-hydroxyphenyl)-2,4-dioxobutanoate + glutamate  (cytosol)
   Genes: AADAT

2982. MAR04245
   4-(2-amino-3-hydroxyphenyl)-2,4-dioxobutanoate → H2O + xanthurenate  (cytosol)

2983. (reversible), EC 2.6.1.7
   glutamate + H2O + xanthurenate → 3-hydroxy-L-kynurenine + AKG  (cytosol)
   Genes: KYAT1

2984. 3-hydroxy-L-kynurenine:2-oxoglutarate aminotransferase, EC 2.6.1.7
   3-hydroxy-L-kynurenine + AKG → 4-(2-amino-3-hydroxyphenyl)-2,4-dioxobutanoate + glutamate  (cytosol)
   Genes: KYAT3

2985. L-glutamate:L-cysteine gamma-ligase (ADP-forming), EC 6.3.2.2
   ATP + cysteine + glutamate → ADP + gamma-glutamyl-cysteine + H+ + Pi  (cytosol)
   Genes: GCLC and GCLM

2986. gamma-L-glutamyl-L-cysteine:glycine ligase (ADP-forming), EC 6.3.2.3
   ATP + gamma-glutamyl-cysteine + glycine → ADP + GSH + H+ + Pi  (cytosol)
   Genes: GSS

2987. Glutathione: 5-HPETE oxidoreductase, EC 1.11.1.9
   5(S)-HPETE + 2 GSH → 5(S)-HETE + GSSG + H2O  (cytosol)
   Genes: GPX2

2988. Small metabolite pool for biomass reaction
   0.0043 (S)-dihydroorotate + 0.0014 2,3-bisphospho-D-glycerate + 0.0022 3-phospho-D-glycerate + 0.0025 3-phosphoserine + 0.0002 acetyl-CoA + 0.0033 ADP + 0.0046 AKG + 0.0404 alanine + 0.0002 AMP + 0.0015 arginine + 0.0012 asparagine + 0.0865 aspartate + 0.0271 ATP + 0.0034 citrate + 0.0234 CoA + 0.0052 CTP + 0.0005 cysteine + 0.0001 dAMP + 0.0002 dCMP + 0.0094 DHAP + 0.0088 fructose-1,6-bisphosphate + 0.0006 fructose-6-phosphate + 0.0028 fumarate + 0.0008 D-glyceraldehyde 3-phosphate + 0.0002 GDP + 0.0039 glucose-6-phosphate + 0.3694 glutamate + 0.0998 glutamine + 0.0215 glycine + 0.0001 GMP + 0.0179 GSH + 0.0001 GSSG + 0.0039 GTP + 0.0024 histidine + 0.0002 isocitrate + 0.0102 isoleucine + 0.0102 leucine + 0.0029 lysine + 0.0081 malate + 0.0037 methionine + 0.0029 NAD+ + 0.0004 NADH + 0.0002 NADP+ + 0.0004 NADPH + 0.0049 phenylalanine + 0.0102 phenylpyruvate + 0.0071 proline + 0.034 pyruvate + 0.0002 ribose-5-phosphate + 0.0282 serine + 0.0388 threonine + 0.001 tryptophan + 0.0054 tyrosine + 0.0008 UDP + 0.0088 UDP-glucose + 0.0006 UDP-glucuronate + 0.052 UDP-N-acetylglucosamine + 0.0102 UTP + 0.0088 valine → metabolite pool biomass  (cytosol)

2989. Formation of Homocystine (reversible)
   GSSG + 2 homocysteine → 2 GSH + L-Homocystine  (cytosol)

2990. Glutathione: 5-HPETE oxidoreductase, EC 1.11.1.9
   5(S)-HPETE + 2 GSH → 5(S)-HETE + GSSG + H2O  (cytosol)
   Genes: GPX6

2991. Glutathione: 5-HPETE oxidoreductase, EC 1.11.1.9
   5(S)-HPETE + 2 GSH → 5(S)-HETE + GSSG + H2O  (cytosol)
   Genes: GPX3

2992. Glutathione: 5-HPETE oxidoreductase, EC 1.11.1.9
   5(S)-HPETE + 2 GSH → 5(S)-HETE + GSSG + H2O  (cytosol)
   Genes: GPX5

2993. Glutathione: 5-HPETE oxidoreductase, EC 1.11.1.9
   5(S)-HPETE + 2 GSH → 5(S)-HETE + GSSG + H2O  (cytosol)
   Genes: GPX1

2994. MAR01037, EC 1.13.11.31
   12(S)-HPETE + 2 GSH → 12(S)-HETE + GSSG + H2O  (cytosol)
   Genes: ALOX12

2995. MAR01040
   12(S)-HETE + NADP+ → 12-oxoETE + H+ + NADPH  (cytosol)

2996. MAR01071_EXP_1, EC 1.14.13.30
   12(S)-HETE + H+ + NADPH + O2 → 12,20-diHETE + H2O + NADP+  (cytosol)
   Genes: CYP4F11

2997. MAR01071_EXP_2, EC 1.14.13.30
   12(S)-HETE + H+ + NADPH + O2 → 12,20-diHETE + H2O + NADP+  (cytosol)
   Genes: CYP4F22

2998. MAR01071_EXP_3, EC 1.14.13.30
   12(S)-HETE + H+ + NADPH + O2 → 12,20-diHETE + H2O + NADP+  (cytosol)
   Genes: CYP4F2

2999. MAR01071_EXP_4, EC 1.14.13.30
   12(S)-HETE + H+ + NADPH + O2 → 12,20-diHETE + H2O + NADP+  (cytosol)
   Genes: CYP4F8

3000. MAR01071_EXP_5, EC 1.14.13.30
   12(S)-HETE + H+ + NADPH + O2 → 12,20-diHETE + H2O + NADP+  (cytosol)
   Genes: CYP4F3

3001. MAR01073, EC 1.13.11.31
   12(S)-HETE + 2 H+ + O2 → 11,12-dihydroxy-(5E,7E,9E,14Z)-eicosatetraenoate + H2O  (cytosol)
   Genes: ALOX12

3002. MAR01074_EXP_1, EC 1.3.1.-
   12(S)-HETE + H+ + NADH → 12-hetre + NAD+  (cytosol)
   Genes: PTGR1

3003. (reversible), EC 1.3.1.-
   12-hetre + NAD+ → 12(S)-HETE + H+ + NADH  (cytosol)
   Genes: PTGR1

3004. MAR01074_EXP_2, EC 1.3.1.-
   12(S)-HETE + H+ + NADH → 12-hetre + NAD+  (cytosol)
   Genes: HSD17B12

3005. (reversible), EC 1.3.1.-
   12-hetre + NAD+ → 12(S)-HETE + H+ + NADH  (cytosol)
   Genes: HSD17B12

3006. MAR01074_EXP_3, EC 1.3.1.-
   12(S)-HETE + H+ + NADH → 12-hetre + NAD+  (cytosol)
   Genes: TECRL

3007. (reversible), EC 1.3.1.-
   12-hetre + NAD+ → 12(S)-HETE + H+ + NADH  (cytosol)
   Genes: TECRL

3008. MAR01075, EC 1.13.11.34
   12(S)-HETE + 2 H+ + O2 → H2O + leukotriene B4  (cytosol)
   Genes: ALOX5

3009. MAR01050_EXP_1, EC 2.5.1.18
   GSH + hepoxilin A3 → hepoxilin A3-c  (cytosol)
   Genes: MGST1

3010. (reversible), EC 2.5.1.18
   hepoxilin A3-c → GSH + hepoxilin A3  (cytosol)
   Genes: MGST1

3011. MAR01050_EXP_10, EC 2.5.1.18
   GSH + hepoxilin A3 → hepoxilin A3-c  (cytosol)
   Genes: MGST3

3012. (reversible), EC 2.5.1.18
   hepoxilin A3-c → GSH + hepoxilin A3  (cytosol)
   Genes: MGST3

3013. MAR01050_EXP_11, EC 2.5.1.18
   GSH + hepoxilin A3 → hepoxilin A3-c  (cytosol)
   Genes: PTGES

3014. (reversible), EC 2.5.1.18
   hepoxilin A3-c → GSH + hepoxilin A3  (cytosol)
   Genes: PTGES

3015. MAR01050_EXP_12, EC 2.5.1.18
   GSH + hepoxilin A3 → hepoxilin A3-c  (cytosol)
   Genes: GSTO1

3016. (reversible), EC 2.5.1.18
   hepoxilin A3-c → GSH + hepoxilin A3  (cytosol)
   Genes: GSTO1

3017. MAR01050_EXP_13, EC 2.5.1.18
   GSH + hepoxilin A3 → hepoxilin A3-c  (cytosol)
   Genes: HPGDS

3018. (reversible), EC 2.5.1.18
   hepoxilin A3-c → GSH + hepoxilin A3  (cytosol)
   Genes: HPGDS

3019. MAR01050_EXP_14, EC 2.5.1.18
   GSH + hepoxilin A3 → hepoxilin A3-c  (cytosol)
   Genes: GSTM4

3020. (reversible), EC 2.5.1.18
   hepoxilin A3-c → GSH + hepoxilin A3  (cytosol)
   Genes: GSTM4

3021. MAR01050_EXP_15, EC 2.5.1.18
   GSH + hepoxilin A3 → hepoxilin A3-c  (cytosol)
   Genes: GSTA4

3022. (reversible), EC 2.5.1.18
   hepoxilin A3-c → GSH + hepoxilin A3  (cytosol)
   Genes: GSTA4

3023. MAR01050_EXP_16, EC 2.5.1.18
   GSH + hepoxilin A3 → hepoxilin A3-c  (cytosol)
   Genes: GSTA3

3024. (reversible), EC 2.5.1.18
   hepoxilin A3-c → GSH + hepoxilin A3  (cytosol)
   Genes: GSTA3

3025. MAR01050_EXP_17, EC 2.5.1.18
   GSH + hepoxilin A3 → hepoxilin A3-c  (cytosol)
   Genes: GSTA5

3026. (reversible), EC 2.5.1.18
   hepoxilin A3-c → GSH + hepoxilin A3  (cytosol)
   Genes: GSTA5

3027. MAR01050_EXP_18, EC 2.5.1.18
   GSH + hepoxilin A3 → hepoxilin A3-c  (cytosol)
   Genes: GSTK1

3028. (reversible), EC 2.5.1.18
   hepoxilin A3-c → GSH + hepoxilin A3  (cytosol)
   Genes: GSTK1

3029. MAR01050_EXP_19, EC 2.5.1.18
   GSH + hepoxilin A3 → hepoxilin A3-c  (cytosol)
   Genes: GSTM2

3030. (reversible), EC 2.5.1.18
   hepoxilin A3-c → GSH + hepoxilin A3  (cytosol)
   Genes: GSTM2

3031. MAR01050_EXP_2, EC 2.5.1.18
   GSH + hepoxilin A3 → hepoxilin A3-c  (cytosol)
   Genes: GSTO2

3032. (reversible), EC 2.5.1.18
   hepoxilin A3-c → GSH + hepoxilin A3  (cytosol)
   Genes: GSTO2

3033. MAR01050_EXP_20, EC 2.5.1.18
   GSH + hepoxilin A3 → hepoxilin A3-c  (cytosol)
   Genes: GSTA1

3034. (reversible), EC 2.5.1.18
   hepoxilin A3-c → GSH + hepoxilin A3  (cytosol)
   Genes: GSTA1

3035. MAR01050_EXP_21, EC 2.5.1.18
   GSH + hepoxilin A3 → hepoxilin A3-c  (cytosol)
   Genes: GSTA2

3036. (reversible), EC 2.5.1.18
   hepoxilin A3-c → GSH + hepoxilin A3  (cytosol)
   Genes: GSTA2

3037. MAR01050_EXP_3, EC 2.5.1.18
   GSH + hepoxilin A3 → hepoxilin A3-c  (cytosol)
   Genes: GSTP1

3038. (reversible), EC 2.5.1.18
   hepoxilin A3-c → GSH + hepoxilin A3  (cytosol)
   Genes: GSTP1

3039. MAR01050_EXP_4, EC 2.5.1.18
   GSH + hepoxilin A3 → hepoxilin A3-c  (cytosol)
   Genes: MGST2

3040. (reversible), EC 2.5.1.18
   hepoxilin A3-c → GSH + hepoxilin A3  (cytosol)
   Genes: MGST2

3041. MAR01050_EXP_5, EC 2.5.1.18
   GSH + hepoxilin A3 → hepoxilin A3-c  (cytosol)
   Genes: GSTZ1

3042. (reversible), EC 2.5.1.18
   hepoxilin A3-c → GSH + hepoxilin A3  (cytosol)
   Genes: GSTZ1

3043. MAR01050_EXP_6, EC 2.5.1.18
   GSH + hepoxilin A3 → hepoxilin A3-c  (cytosol)
   Genes: GSTT2B

3044. (reversible), EC 2.5.1.18
   hepoxilin A3-c → GSH + hepoxilin A3  (cytosol)
   Genes: GSTT2B

3045. MAR01050_EXP_7, EC 2.5.1.18
   GSH + hepoxilin A3 → hepoxilin A3-c  (cytosol)
   Genes: GSTM1

3046. (reversible), EC 2.5.1.18
   hepoxilin A3-c → GSH + hepoxilin A3  (cytosol)
   Genes: GSTM1

3047. MAR01050_EXP_8, EC 2.5.1.18
   GSH + hepoxilin A3 → hepoxilin A3-c  (cytosol)
   Genes: GSTM5

3048. (reversible), EC 2.5.1.18
   hepoxilin A3-c → GSH + hepoxilin A3  (cytosol)
   Genes: GSTM5

3049. MAR01050_EXP_9, EC 2.5.1.18
   GSH + hepoxilin A3 → hepoxilin A3-c  (cytosol)
   Genes: GSTM3

3050. (reversible), EC 2.5.1.18
   hepoxilin A3-c → GSH + hepoxilin A3  (cytosol)
   Genes: GSTM3

3051. MAR01063, EC 1.13.11.31
   8(S)-HPETE + 2 GSH → 8(S)-HETE + GSSG + H2O  (cytosol)
   Genes: ALOX12

3052. (7E,9E,11Z,14Z)-(5S,6S)-5,6-Epoxyicosa-7,9,11,14-tetraenoate:glutathione leukotriene-transferase (epoxide-ring-opening), EC 4.4.1.20
   GSH + leukotriene A4 → leukotriene C4  (cytosol)
   Genes: LTC4S

3053. leukotriene-C4 hydrolase, EC 2.3.2.2
   H2O + leukotriene C4 → glutamate + LTD4  (cytosol)
   Genes: GGT5

3054. L-2-aminoadipate:2-oxoglutarate aminotransferase, EC 2.6.1.39
   2-oxoadipate + glutamate → AKG + L-2-aminoadipate  (cytosol)
   Genes: AADAT

3055. MAR04222_EXP_1, EC 2.6.1.7
   AKG + kynurenine → 4-hydroxy-2-quinolinecarboxylic acid + glutamate + H2O  (cytosol)
   Genes: KYAT3

3056. L-glutamate 1-carboxy-lyase (4-aminobutanoate-forming), EC 4.1.1.15
   glutamate + H+ → 4-aminobutyrate + CO2  (cytosol)
   Genes: GAD1

3057. Formation of homocarnosine, EC 6.3.2.11
   4-aminobutyrate + ATP + histidine → AMP + H+ + homocarnosine + PPi  (cytosol)
   Genes: CARNS1

3058. Hydrolysis of homocarnosine, EC 3.4.13.18, 3.4.13.20
   H2O + homocarnosine → 4-aminobutyrate + histidine  (cytosol)
   Genes: CNDP2

3059. L-histidine carboxy-lyase (histamine-forming), EC 4.1.1.22, 4.1.1.28
   H+ + histidine → CO2 + histamine  (cytosol)
   Genes: DDC

3060. S-Adenosyl-L-methionine:histamine N-tele-methyltransferase, EC 2.1.1.8
   histamine + SAM → H+ + N-methylhistamine + SAH  (cytosol)
   Genes: HNMT

3061. N-methylhistamine:oxygen oxidoreductase (deaminating), EC 1.4.3.4
   H2O + N-methylhistamine + O2 → H+ + H2O2 + methylimidazole-acetaldehyde + NH3  (cytosol)
   Genes: AOC1

3062. 3-Methylimidazole acetaldehyde:NAD+ oxidoreductase, EC 1.2.1.5
   H2O + methylimidazole-acetaldehyde + NAD+ → 2 H+ + methylimidazoleacetic acid + NADH  (cytosol)
   Genes: ALDH3B1

3063. 3-Methylimidazole acetaldehyde:NAD+ oxidoreductase, EC 1.2.1.5
   H2O + methylimidazole-acetaldehyde + NAD+ → 2 H+ + methylimidazoleacetic acid + NADH  (cytosol)
   Genes: ALDH3A1

3064. 3-Methylimidazole acetaldehyde:NAD+ oxidoreductase, EC 1.2.1.5
   H2O + methylimidazole-acetaldehyde + NAD+ → 2 H+ + methylimidazoleacetic acid + NADH  (cytosol)
   Genes: ALDH3B2

3065. 3-Methylimidazole acetaldehyde:NAD+ oxidoreductase, EC 1.2.1.5
   H2O + methylimidazole-acetaldehyde + NAD+ → 2 H+ + methylimidazoleacetic acid + NADH  (cytosol)
   Genes: ALDH1A3

3066. N-methylhistamine:oxygen oxidoreductase (deaminating), EC 1.4.3.4
   H2O + N-methylhistamine + O2 → H+ + H2O2 + methylimidazole-acetaldehyde + NH3  (cytosol)
   Genes: MAOB

3067. N-methylhistamine:oxygen oxidoreductase (deaminating), EC 1.4.3.4
   H2O + N-methylhistamine + O2 → H+ + H2O2 + methylimidazole-acetaldehyde + NH3  (cytosol)
   Genes: AOC3

3068. N-methylhistamine:oxygen oxidoreductase (deaminating), EC 1.4.3.4
   H2O + N-methylhistamine + O2 → H+ + H2O2 + methylimidazole-acetaldehyde + NH3  (cytosol)
   Genes: AOC2

3069. N-methylhistamine:oxygen oxidoreductase (deaminating), EC 1.4.3.4
   H2O + N-methylhistamine + O2 → H+ + H2O2 + methylimidazole-acetaldehyde + NH3  (cytosol)
   Genes: MAOA

3070. 1H-Imidazole-4-ethanamine:oxygen oxidoreductase (deaminating) (copper-containing), EC 1.4.3.6, 1.4.3.21, 1.4.3.22
   H2O + histamine + O2 → H+ + H2O2 + imidazole-4-acetaldehyde + NH3  (cytosol)
   Genes: AOC1

3071. Imidazole acetaldehyde:NAD+ oxidoreductase, EC 1.2.1.3
   H2O + imidazole-4-acetaldehyde + NAD+ → 2 H+ + imidazole-4-acetate + NADH  (cytosol)
   Genes: ALDH3A2

3072. Imidazole acetaldehyde:NAD+ oxidoreductase, EC 1.2.1.3
   H2O + imidazole-4-acetaldehyde + NAD+ → 2 H+ + imidazole-4-acetate + NADH  (cytosol)
   Genes: ALDH2

3073. Imidazole acetaldehyde:NAD+ oxidoreductase, EC 1.2.1.3
   H2O + imidazole-4-acetaldehyde + NAD+ → 2 H+ + imidazole-4-acetate + NADH  (cytosol)
   Genes: ALDH1B1

3074. Imidazole acetaldehyde:NAD+ oxidoreductase, EC 1.2.1.3
   H2O + imidazole-4-acetaldehyde + NAD+ → 2 H+ + imidazole-4-acetate + NADH  (cytosol)
   Genes: ALDH9A1

3075. Imidazole acetaldehyde:NAD+ oxidoreductase, EC 1.2.1.3
   H2O + imidazole-4-acetaldehyde + NAD+ → 2 H+ + imidazole-4-acetate + NADH  (cytosol)
   Genes: ALDH7A1

3076. 1H-Imidazole-4-ethanamine:oxygen oxidoreductase (deaminating) (copper-containing), EC 1.4.3.6, 1.4.3.21, 1.4.3.22
   H2O + histamine + O2 → H+ + H2O2 + imidazole-4-acetaldehyde + NH3  (cytosol)
   Genes: AOC3

3077. 1H-Imidazole-4-ethanamine:oxygen oxidoreductase (deaminating) (copper-containing), EC 1.4.3.6, 1.4.3.21, 1.4.3.22
   H2O + histamine + O2 → H+ + H2O2 + imidazole-4-acetaldehyde + NH3  (cytosol)
   Genes: AOC2

3078. L-histidine carboxy-lyase (histamine-forming), EC 4.1.1.22, 4.1.1.28
   H+ + histidine → CO2 + histamine  (cytosol)
   Genes: HDC

3079. L-histidine ammonia-lyase (urocanate-forming), EC 4.3.1.3
   histidine → H+ + NH3 + urocanate  (cytosol)
   Genes: HAL

3080. 4,5-Dihydro-4-oxo-5-imidazolepropanoate hydro-lyase, EC 4.2.1.49
   H2O + urocanate → 4-imidazolone-5-propanoate  (cytosol)
   Genes: UROC1

3081. 4-imidazolone-5-propanoate amidohydrolase, EC 3.5.2.7
   4-imidazolone-5-propanoate + H2O → H+ + N-formimino-L-glutamate  (cytosol)
   Genes: AMDHD1

3082. MAR05337_EXP_1, EC 2.5.1.-
   GSH + urocanate → S-[2-carboxy-1-(1H-imidazol-4-yl)ethyl]glutathione  (cytosol)
   Genes: COX10

3083. MAR05336_EXP_1, EC 3.5.1.-
   2 H2O + S-[2-carboxy-1-(1H-imidazol-4-yl)ethyl]glutathione → glutamate + glycine + S-[2-carboxy-1-(1H-imidazol-4-yl)ethyl]-L-cysteine  (cytosol)
   Genes: SIRT2

3084. L-glutamate 1-carboxy-lyase (4-aminobutanoate-forming), EC 4.1.1.15
   glutamate + H+ → 4-aminobutyrate + CO2  (cytosol)
   Genes: GAD2

3085. L-glutamate:tRNA(Glu) ligase (AMP-forming), EC 6.1.1.17
   ATP + glutamate + tRNA(glu) → AMP + L-glutamyl-tRNA(glu) + PPi  (cytosol)
   Genes: EPRS1

3086. MAR05152
   1269 ATP + 16 glycyl-tRNA(gly) + 1270 H2O + 34 L-alanyl-tRNA(ala) + 16 L-arginyl-tRNA(arg) + 19 L-asparaginyl-tRNA(asn) + 25 L-aspartyl-tRNA(asp) + 3 L-cysteinyl-tRNA(cys) + 17 L-glutaminyl-tRNA(gln) + 29 L-glutamyl-tRNA(glu) + 9 L-histidyl-tRNA(his) + 20 L-isoleucyl-tRNA(ile) + 59 L-leucyl-tRNA(leu) + 26 L-lysyl-tRNA(lys) + 14 L-methionyl-tRNA(met) + 25 L-phenylalanyl-tRNA(phe) + 16 L-prolyl-tRNA(pro) + 30 L-seryl-tRNA(ser) + 29 L-threonyl-tRNA(thr) + 3 L-tryptophanyl-tRNA(trp) + 9 L-tyrosyl-tRNA(tyr) + 24 L-valyl-tRNA(val) → 1269 ADP + antichymotrypsin + 1680 H+ + 1269 Pi + 34 tRNA(ala) + 16 tRNA(arg) + 19 tRNA(asn) + 25 tRNA(asp) + 3 tRNA(cys) + 17 tRNA(gln) + 29 tRNA(glu) + 16 tRNA(gly) + 9 tRNA(his) + 20 tRNA(ile) + 59 tRNA(leu) + 26 tRNA(lys) + 14 tRNA(met) + 25 tRNA(phe) + 16 tRNA(pro) + 30 tRNA(ser) + 29 tRNA(thr) + 3 tRNA(trp) + 9 tRNA(tyr) + 24 tRNA(val)  (cytosol)
   Genes: SERPINA3

3087. MAR05260
   antichymotrypsin + 422 ATP + 844 H2O → 422 ADP + 34 alanine + 16 arginine + 19 asparagine + 25 aspartate + 3 cysteine + 29 glutamate + 17 glutamine + 16 glycine + 434 H+ + 9 histidine + 20 isoleucine + 59 leucine + 26 lysine + 14 methionine + 25 phenylalanine + 422 Pi + 16 proline + 30 serine + 29 threonine + 3 tryptophan + 9 tyrosine + 24 valine  (cytosol)

3088. MAR04937_EXP_1, EC 2.3.2.2
   alanine + GSH → cys-gly + gamma-L-glutamyl-L-alanine  (cytosol)
   Genes: GGT5

3089. L-cysteinylglycine dipeptidase, EC 3.4.11.1, 3.4.11.2
   cys-gly + H2O → cysteine + glycine  (cytosol)
   Genes: LAP3

3090. (reversible), EC 1.8.1.9
   2 cysteine + NADP+ → cystine + H+ + NADPH  (cytosol)
   Genes: ATG9B

3091. MAR03995_EXP_2, EC 1.8.1.9
   cystine + H+ + NADPH → 2 cysteine + NADP+  (cytosol)
   Genes: TXNRD2

3092. (reversible), EC 1.8.1.9
   2 cysteine + NADP+ → cystine + H+ + NADPH  (cytosol)
   Genes: TXNRD2

3093. MAR03995_EXP_3, EC 1.8.1.9
   cystine + H+ + NADPH → 2 cysteine + NADP+  (cytosol)
   Genes: TXNRD3

3094. (reversible), EC 1.8.1.9
   2 cysteine + NADP+ → cystine + H+ + NADPH  (cytosol)
   Genes: TXNRD3

3095. MAR03995_EXP_4, EC 1.8.1.9
   cystine + H+ + NADPH → 2 cysteine + NADP+  (cytosol)
   Genes: TXNRD1

3096. (reversible), EC 1.8.1.9
   2 cysteine + NADP+ → cystine + H+ + NADPH  (cytosol)
   Genes: TXNRD1

3097. L-cysteine:NAD+ oxidoreductase, EC 1.8.1.6
   cystine + H+ + NADH → 2 cysteine + NAD+  (cytosol)

3098. L-cysteine:NAD+ oxidoreductase (reversible), EC 1.8.1.6
   2 cysteine + NAD+ → cystine + H+ + NADH  (cytosol)

3099. MAR08682
   cystine + 2 GSH → 2 cysteine + GSSG  (cytosol)

3100. L-cysteine hydrogen-sulfide-lyase (deaminating, EC 4.4.1.1, 4.4.1.8
   cysteine + H2O → 2 H+ + H2S + NH3 + pyruvate  (cytosol)
   Genes: CTH

3101. L-serine hydro-lyase (adding hydrogen sulfide, L-cysteine-forming), EC 4.2.1.22
   H+ + H2S + serine → cysteine + H2O  (cytosol)
   Genes: CBS

3102. (R)-4'-phosphopantothenate:L-cysteine ligase, EC 6.3.2.5
   CTP + cysteine + D-4-phosphopantothenate → (R)-4-phosphopantothenoyl-cysteine + CMP + H+ + PPi  (cytosol)
   Genes: PPCS

3103. N-[(R)-4'-Phosphopantothenoyl]-L-cysteine carboxy-lyase, EC 4.1.1.36
   (R)-4-phosphopantothenoyl-cysteine + H+ → CO2 + phosphopantetheine  (cytosol)
   Genes: PPCDC

3104. N-[(R)-4'-Phosphopantothenoyl]-L-cysteine carboxy-lyase (reversible), EC 4.1.1.36
   CO2 + phosphopantetheine → (R)-4-phosphopantothenoyl-cysteine + H+  (cytosol)
   Genes: PPCDC

3105. ATP:pantothenate 4'-phosphotransferase, EC 2.7.1.33
   (R)-4-phosphopantothenoyl-cysteine + ADP + H+ → ATP + N-pantothenoylcysteine  (cytosol)
   Genes: PANK3

3106. N-((R)-Pantothenoyl)-L-cysteine carboxy-lyase, EC 4.1.1.30
   H+ + N-pantothenoylcysteine → CO2 + pantetheine  (cytosol)

3107. ATP:pantothenate 4'-phosphotransferase, EC 2.7.1.33, 2.7.1.34
   ATP + pantetheine → ADP + H+ + phosphopantetheine  (cytosol)
   Genes: PANK3

3108. ATP:pantetheine-4'-phosphate adenylyltransferase, EC 2.7.7.3
   ATP + H+ + phosphopantetheine → dephospho-CoA + PPi  (cytosol)
   Genes: COASY

3109. ATP:dephospho-CoA 3'-phosphotransferase, EC 2.7.1.24
   ATP + dephospho-CoA → ADP + CoA + H+  (cytosol)
   Genes: COASY

3110. Dephospho-CoA nucleotidohydrolase, EC 3.6.1.9
   dephospho-CoA + H2O → AMP + 2 H+ + phosphopantetheine  (cytosol)
   Genes: ENPP3

3111. pantetheine-4'-phosphate phosphohydrolase
   H2O + phosphopantetheine → pantetheine + Pi  (cytosol)
   Genes: PANK4

3112. ATP:pantothenate 4'-phosphotransferase, EC 2.7.1.33, 2.7.1.34
   ATP + pantetheine → ADP + H+ + phosphopantetheine  (cytosol)
   Genes: PANK2

3113. ATP:pantothenate 4'-phosphotransferase, EC 2.7.1.33, 2.7.1.34
   ATP + pantetheine → ADP + H+ + phosphopantetheine  (cytosol)
   Genes: PANK1

3114. (R)-pantetheine amidohydrolase, EC 3.5.1.92
   H2O + pantetheine → cysteamine + pantothenate  (cytosol)
   Genes: VNN1

3115. Cysteamine:oxygen oxidoreductase, EC 1.13.11.19
   cysteamine + O2 → H+ + hypotaurine  (cytosol)
   Genes: ADO

3116. MAR08759
   2 hypotaurine + O2 → 2 taurine  (cytosol) Closed in the default model.

3117. Choloyl-CoA:glycine N-choloyltransferase, EC 2.3.1.65
   choloyl-CoA + taurine → CoA + taurocholate  (cytosol)
   Genes: BAAT

3118. Taurocholic acid sulfotransferase, EC 2.8.2.14
   PAPS + taurocholate → H+ + PAP + Taurocholic acid 3-sulfate  (cytosol)
   Genes: SULT2A1

3119. 3'-Phosphoadenylylsulfate:galactosylsphingosine sulfotransferase (reversible), EC 2.8.2.11
   H+ + PAP + psychosine sulfate → PAPS + psychosine  (cytosol)
   Genes: GAL3ST1

3120. 3'-Phosphoadenylylsulfate:galactosylsphingosine sulfotransferase, EC 2.8.2.11
   PAPS + psychosine → H+ + PAP + psychosine sulfate  (cytosol)
   Genes: GAL3ST1

3121. (reversible), EC 2.8.2.11
   lactosylceramide sulfate + PAP → LacCer pool + PAPS  (cytosol)
   Genes: GAL3ST1

3122. MAR00815, EC 2.4.1.92
   LacCer pool + UDP-N-acetyl-D-galactosamine → GA2 + H+ + UDP  (cytosol)
   Genes: B4GALNT1

3123. MAR00816, EC 2.4.1.62
   GA2 + UDP-galactose → GA1 + H+ + UDP  (cytosol)
   Genes: B3GALT4

3124. MAR00817_EXP_1, EC 2.4.99.4
   CMP-N-acetylneuraminate + GA1 → CMP + GM1b + H+  (cytosol)
   Genes: ST3GAL1

3125. MAR00822, EC 2.4.99.-
   CMP-N-acetylneuraminate + GM1b → CMP + GD1c + H+  (cytosol)
   Genes: ST8SIA5

3126. MAR00823_EXP_1, EC 2.4.99.-, 2.4.99.7
   CMP-N-acetylneuraminate + GM1b → CMP + GD1a + H+  (cytosol)
   Genes: ST6GALNAC5

3127. MAR00838_EXP_1, EC 3.2.1.18
   GD1a + H2O → GM1 + N-acetylneuraminate  (cytosol)
   Genes: NEU2

3128. MAR00830, EC 3.2.1.23
   GM1 + H2O → galactose + GM2  (cytosol)
   Genes: LCT and GLB1L and GLB1 and TMPPE

3129. MAR04130_EXP_2, EC 2.7.1.6
   ATP + galactose → ADP + alpha-D-galactose-1-phosphate + H+  (cytosol)
   Genes: GALK2

3130. UTP:alpha-D-galactose-1-phosphate uridylyltransferase, EC 2.7.7.12
   alpha-D-galactose-1-phosphate + H+ + UTP → PPi + UDP-galactose  (cytosol)
   Genes: GALT

3131. MAR00809, EC 2.4.1.-
   globoside + UDP-galactose → galactosylgloboside + H+ + UDP  (cytosol)
   Genes: B3GALT5

3132. MAR00812_EXP_1, EC 2.4.99.4
   CMP-N-acetylneuraminate + galactosylgloboside → CMP + monosialylgalactosylgloboside  (cytosol)
   Genes: ST3GAL1

3133. MAR00814, EC 2.4.99.8
   monosialylgalactosylgloboside + UDP-N-acetyl-D-galactosamine → H+ + UDP + V3(NeuAc)2-Gb5Cer  (cytosol)
   Genes: ST8SIA1

3134. MAR00812_EXP_2, EC 2.4.99.4
   CMP-N-acetylneuraminate + galactosylgloboside → CMP + monosialylgalactosylgloboside  (cytosol)
   Genes: ST3GAL4

3135. MAR00812_EXP_3, EC 2.4.99.4
   CMP-N-acetylneuraminate + galactosylgloboside → CMP + monosialylgalactosylgloboside  (cytosol)
   Genes: ST3GAL2

3136. MAR00813_EXP_1, EC 2.4.1.69
   galactosylgloboside + GDP-L-fucose → GDP + globo-H + H+  (cytosol)
   Genes: FUT1

3137. MAR00813_EXP_2, EC 2.4.1.69
   galactosylgloboside + GDP-L-fucose → GDP + globo-H + H+  (cytosol)
   Genes: FUT2

3138. MAR00829, EC 2.4.1.62
   GM2 + UDP-galactose → GM1 + H+ + UDP  (cytosol)
   Genes: B3GALT4

3139. MAR00837_EXP_1, EC 2.4.99.4
   CMP-N-acetylneuraminate + GM1 → CMP + GD1a + H+  (cytosol)
   Genes: ST3GAL1

3140. MAR00838_EXP_2, EC 3.2.1.18
   GD1a + H2O → GM1 + N-acetylneuraminate  (cytosol)
   Genes: NEU3

3141. MAR00837_EXP_2, EC 2.4.99.4
   CMP-N-acetylneuraminate + GM1 → CMP + GD1a + H+  (cytosol)
   Genes: ST3GAL4

3142. MAR00838_EXP_3, EC 3.2.1.18
   GD1a + H2O → GM1 + N-acetylneuraminate  (cytosol)
   Genes: NEU4

3143. MAR00837_EXP_3, EC 2.4.99.4
   CMP-N-acetylneuraminate + GM1 → CMP + GD1a + H+  (cytosol)
   Genes: ST3GAL2

3144. MAR00838_EXP_4, EC 3.2.1.18
   GD1a + H2O → GM1 + N-acetylneuraminate  (cytosol)
   Genes: NEU1

3145. MAR00852, EC 2.4.99.8
   CMP-N-acetylneuraminate + GM1 → CMP + GD1b + H+  (cytosol)
   Genes: ST8SIA1

3146. MAR00844_EXP_1, EC 2.4.99.4
   CMP-N-acetylneuraminate + GD1b → CMP + GT1b + H+  (cytosol)
   Genes: ST3GAL1

3147. MAR00845_EXP_1, EC 3.2.1.18
   GT1b + H2O → GD1b + N-acetylneuraminate  (cytosol)
   Genes: NEU2

3148. MAR00844_EXP_2, EC 2.4.99.4
   CMP-N-acetylneuraminate + GD1b → CMP + GT1b + H+  (cytosol)
   Genes: ST3GAL4

3149. MAR00845_EXP_2, EC 3.2.1.18
   GT1b + H2O → GD1b + N-acetylneuraminate  (cytosol)
   Genes: NEU3

3150. MAR00844_EXP_3, EC 2.4.99.4
   CMP-N-acetylneuraminate + GD1b → CMP + GT1b + H+  (cytosol)
   Genes: ST3GAL2

3151. MAR00845_EXP_3, EC 3.2.1.18
   GT1b + H2O → GD1b + N-acetylneuraminate  (cytosol)
   Genes: NEU4

3152. Sialidase, Cytosol (Neu2)
   GD1b + H2O → N-acetylneuraminate + Ganglioside Gm1  (cytosol)
   Genes: NEU2

3153. N-acetylneuraminate,ferrocytochrome-b5:oxygen oxidoreductase (N-acetyl-hydroxylating), EC 1.14.18.2
   H+ + N-acetylneuraminate + NADH + O2 → H2O + NAD+ + neungc  (cytosol)

3154. CTP:N-glycoloylneuraminate cytidylyltransferase, EC 2.7.7.43
   CTP + neungc → CMP-neuNGc + PPi  (cytosol)
   Genes: CMAS

3155. CMP-N-acetylneuraminate,ferrocytochrome-b5:oxygen oxidoreductase (N-acetyl-hydroxylating), EC 1.14.18.2
   CMP-neuNGc + H2O + NAD+ → CMP-N-acetylneuraminate + H+ + NADH + O2  (cytosol)

3156. MAR00817_EXP_2, EC 2.4.99.4
   CMP-N-acetylneuraminate + GA1 → CMP + GM1b + H+  (cytosol)
   Genes: ST3GAL4

3157. MAR00823_EXP_2, EC 2.4.99.-, 2.4.99.7
   CMP-N-acetylneuraminate + GM1b → CMP + GD1a + H+  (cytosol)
   Genes: ST6GALNAC4

3158. MAR00839, EC 2.4.99.-
   CMP-N-acetylneuraminate + GD1a → CMP + GT1a + H+  (cytosol)
   Genes: ST8SIA5

3159. MAR00854, EC 2.4.99.8
   CMP-N-acetylneuraminate + GT1a → CMP + GQ1b + H+  (cytosol)
   Genes: ST8SIA1

3160. MAR00847_EXP_1, EC 3.2.1.18
   GQ1b + H2O → GT1b + N-acetylneuraminate  (cytosol)
   Genes: NEU2

3161. MAR00845_EXP_4, EC 3.2.1.18
   GT1b + H2O → GD1b + N-acetylneuraminate  (cytosol)
   Genes: NEU1

3162. N-Acetylneuraminate pyruvate-lyase (N-acetyl-D-mannosamine-forming) (reversible)
   N-acetylneuraminate → N-acetyl-D-mannosamine + pyruvate  (cytosol)
   Genes: NPL

3163. N-acetyl-D-glucosamine 2-epimerase, EC 5.1.3.8
   N-acetyl-D-mannosamine → N-acetylglucosamine  (cytosol)
   Genes: RENBP

3164. ATP:N-acetyl-D-glucosamine 6-phosphotransferase, EC 2.7.1.59
   ATP + N-acetylglucosamine → ADP + H+ + N-acetylglucosamine-6-phosphate  (cytosol)
   Genes: NAGK

3165. N-Acetyl-D-glucosamine-6-phosphate amidohydrolase, EC 3.5.1.25
   H2O + N-acetylglucosamine-6-phosphate → acetate + glucosamine-6-phosphate  (cytosol)
   Genes: AMDHD2

3166. D-glucosamine-6-phosphate aminohydrolase (ketol isomerizing), EC 3.5.99.6
   glucosamine-6-phosphate + H2O → fructose-6-phosphate + H+ + NH3  (cytosol)
   Genes: GNPDA1

3167. MAR04297_EXP_1, EC 2.7.1.105
   ATP + fructose-6-phosphate → ADP + fructose-2,6-bisphosphate + H+  (cytosol)
   Genes: PFKFB4

3168. beta-D-fructose-2,6-bisphosphate 2-phosphohydrolase, EC 3.1.3.46, 3.1.3.11
   fructose-2,6-bisphosphate + H2O → fructose-6-phosphate + Pi  (cytosol)
   Genes: TIGAR

3169. MAR04297_EXP_2, EC 2.7.1.105
   ATP + fructose-6-phosphate → ADP + fructose-2,6-bisphosphate + H+  (cytosol)
   Genes: PFKFB2

3170. beta-D-fructose-2,6-bisphosphate 2-phosphohydrolase, EC 3.1.3.46, 3.1.3.11
   fructose-2,6-bisphosphate + H2O → fructose-6-phosphate + Pi  (cytosol)
   Genes: PFKFB4

3171. MAR04297_EXP_3, EC 2.7.1.105
   ATP + fructose-6-phosphate → ADP + fructose-2,6-bisphosphate + H+  (cytosol)
   Genes: PFKFB1

3172. beta-D-fructose-2,6-bisphosphate 2-phosphohydrolase, EC 3.1.3.46, 3.1.3.11
   fructose-2,6-bisphosphate + H2O → fructose-6-phosphate + Pi  (cytosol)
   Genes: PFKFB2

3173. MAR04297_EXP_4, EC 2.7.1.105
   ATP + fructose-6-phosphate → ADP + fructose-2,6-bisphosphate + H+  (cytosol)
   Genes: PFKFB3

3174. beta-D-fructose-2,6-bisphosphate 2-phosphohydrolase, EC 3.1.3.46, 3.1.3.11
   fructose-2,6-bisphosphate + H2O → fructose-6-phosphate + Pi  (cytosol)
   Genes: PFKFB1

3175. L-glutamine:D-fructose-6-phosphate isomerase (deaminating), EC 2.6.1.16
   fructose-6-phosphate + glutamine → glucosamine-6-phosphate + glutamate  (cytosol)
   Genes: GFPT2

3176. D-glucosamine-6-phosphate aminohydrolase (ketol isomerizing), EC 3.5.99.6
   glucosamine-6-phosphate + H2O → fructose-6-phosphate + H+ + NH3  (cytosol)
   Genes: GNPDA2

3177. L-glutamine:D-fructose-6-phosphate isomerase (deaminating), EC 2.6.1.16
   fructose-6-phosphate + glutamine → glucosamine-6-phosphate + glutamate  (cytosol)
   Genes: GFPT1

3178. acetyl-CoA:D-glucosamine-6-phosphate N-acetyltransferase, EC 2.3.1.4
   acetyl-CoA + glucosamine-6-phosphate → CoA + H+ + N-acetylglucosamine-6-phosphate  (cytosol)
   Genes: GNPNAT1

3179. N-Acetyl-D-glucosamine-6-phosphate amidohydrolase, EC 3.5.1.25
   H2O + N-acetylglucosamine-6-phosphate → acetate + glucosamine-6-phosphate  (cytosol)
   Genes: CEMP1

3180. MAR04631, EC 5.4.2.3
   N-acetylglucosamine-6-phosphate → N-acetylglucosamine-1-phosphate  (cytosol)
   Genes: PGM3

3181. MAR04158_EXP_1, EC 2.7.7.23
   H+ + N-acetylglucosamine-1-phosphate + UTP → PPi + UDP-N-acetylglucosamine  (cytosol)
   Genes: UAP1

3182. MAR00859, EC 2.4.1.206
   LacCer pool + UDP-N-acetylglucosamine → H+ + lc3Cer + UDP  (cytosol)
   Genes: B3GNT5

3183. MAR00860_EXP_1, EC 2.4.1.86
   lc3Cer + UDP-galactose → H+ + lc4Cer + UDP  (cytosol)
   Genes: B3GALT2

3184. MAR00861_EXP_1, EC 2.4.99.6
   CMP-N-acetylneuraminate + lc4Cer → 3-isoLM1 + CMP  (cytosol)
   Genes: ST3GAL4

3185. MAR00862_EXP_1, EC 2.4.1.65
   3-isoLM1 + GDP-L-fucose → fuc-3-isoLM1 + GDP + H+  (cytosol)
   Genes: FUT5

3186. MAR00862_EXP_2, EC 2.4.1.65
   3-isoLM1 + GDP-L-fucose → fuc-3-isoLM1 + GDP + H+  (cytosol)
   Genes: FUT6

3187. MAR00862_EXP_3, EC 2.4.1.65
   3-isoLM1 + GDP-L-fucose → fuc-3-isoLM1 + GDP + H+  (cytosol)
   Genes: FUT3

3188. MAR00861_EXP_2, EC 2.4.99.6
   CMP-N-acetylneuraminate + lc4Cer → 3-isoLM1 + CMP  (cytosol)
   Genes: ST3GAL3

3189. MAR00863_EXP_1, EC 2.4.1.65
   GDP-L-fucose + lc4Cer → fuc-Lc4Cer + GDP + H+  (cytosol)
   Genes: FUT5

3190. MAR00863_EXP_2, EC 2.4.1.65
   GDP-L-fucose + lc4Cer → fuc-Lc4Cer + GDP + H+  (cytosol)
   Genes: FUT6

3191. MAR00863_EXP_3, EC 2.4.1.65
   GDP-L-fucose + lc4Cer → fuc-Lc4Cer + GDP + H+  (cytosol)
   Genes: FUT3

3192. MAR00864_EXP_1, EC 2.4.1.69
   GDP-L-fucose + lc4Cer → GDP + H+ + IV2Fuc-Lc4Cer  (cytosol)
   Genes: FUT1

3193. MAR00867, EC 2.4.1.40
   IV2Fuc-Lc4Cer + UDP-N-acetyl-D-galactosamine → H+ + type I A glycolipid + UDP  (cytosol)
   Genes: ABO

3194. MAR00870_EXP_1, EC 2.4.1.65
   GDP-L-fucose + type I A glycolipid → fucacgalfucgalacglcgalgluside heparan sulfate + GDP + H+  (cytosol)
   Genes: FUT5

3195. MAR00870_EXP_2, EC 2.4.1.65
   GDP-L-fucose + type I A glycolipid → fucacgalfucgalacglcgalgluside heparan sulfate + GDP + H+  (cytosol)
   Genes: FUT6

3196. MAR00870_EXP_3, EC 2.4.1.65
   GDP-L-fucose + type I A glycolipid → fucacgalfucgalacglcgalgluside heparan sulfate + GDP + H+  (cytosol)
   Genes: FUT3

3197. MAR00868, EC 2.4.1.37
   IV2Fuc-Lc4Cer + UDP-galactose → H+ + type I B glycolipid + UDP  (cytosol)
   Genes: ABO

3198. (reversible), EC 2.4.1.65
   GDP-L-fucose + type I B glycolipid → G00040 + GDP + H+  (cytosol)
   Genes: FUT5

3199. MAR00873_EXP_1, EC 2.4.1.65
   G00040 + GDP + H+ → GDP-L-fucose + type I B glycolipid  (cytosol)
   Genes: FUT5

3200. MAR00864_EXP_2, EC 2.4.1.69
   GDP-L-fucose + lc4Cer → GDP + H+ + IV2Fuc-Lc4Cer  (cytosol)
   Genes: FUT2

3201. MAR00871_EXP_1, EC 2.4.1.65
   GDP-L-fucose + IV2Fuc-Lc4Cer → GDP + H+ + IV2Fuc,III4Fuc-Lc4Cer  (cytosol)
   Genes: FUT5

3202. MAR00871_EXP_2, EC 2.4.1.65
   GDP-L-fucose + IV2Fuc-Lc4Cer → GDP + H+ + IV2Fuc,III4Fuc-Lc4Cer  (cytosol)
   Genes: FUT6

3203. MAR00871_EXP_3, EC 2.4.1.65
   GDP-L-fucose + IV2Fuc-Lc4Cer → GDP + H+ + IV2Fuc,III4Fuc-Lc4Cer  (cytosol)
   Genes: FUT3

3204. Galactoside alpha-1,2-L-fucosyltransferase, EC 2.4.1.69
   G00038 + GDP-L-fucose → GDP + H+ + type I B glycolipid  (cytosol)
   Genes: FUT1

3205. (reversible), EC 2.4.1.65
   GDP-L-fucose + type I B glycolipid → G00040 + GDP + H+  (cytosol)
   Genes: FUT6

3206. MAR00873_EXP_2, EC 2.4.1.65
   G00040 + GDP + H+ → GDP-L-fucose + type I B glycolipid  (cytosol)
   Genes: FUT6

3207. Galactoside alpha-1,2-L-fucosyltransferase, EC 2.4.1.69
   G00038 + GDP-L-fucose → GDP + H+ + type I B glycolipid  (cytosol)
   Genes: FUT2

3208. (reversible), EC 2.4.1.65
   GDP-L-fucose + type I B glycolipid → G00040 + GDP + H+  (cytosol)
   Genes: FUT3

3209. MAR00873_EXP_3, EC 2.4.1.65
   G00040 + GDP + H+ → GDP-L-fucose + type I B glycolipid  (cytosol)
   Genes: FUT3

3210. MAR00878_EXP_1, EC 2.4.1.152, 2.4.1.-
   GDP-L-fucose + sialyl-3-paragloboside → GDP + H+ + IV3NeuAc,III3Fuc-nLc4Cer  (cytosol)
   Genes: FUT9

3211. MAR00878_EXP_2, EC 2.4.1.152, 2.4.1.-
   GDP-L-fucose + sialyl-3-paragloboside → GDP + H+ + IV3NeuAc,III3Fuc-nLc4Cer  (cytosol)
   Genes: FUT7

3212. MAR00878_EXP_3, EC 2.4.1.152, 2.4.1.-
   GDP-L-fucose + sialyl-3-paragloboside → GDP + H+ + IV3NeuAc,III3Fuc-nLc4Cer  (cytosol)
   Genes: FUT4

3213. MAR00880_EXP_1, EC 2.4.1.69
   GDP-L-fucose + nLc5Cer(G00051) → GDP + H+ + type II B antigen  (cytosol)
   Genes: FUT1

3214. MAR00880_EXP_2, EC 2.4.1.69
   GDP-L-fucose + nLc5Cer(G00051) → GDP + H+ + type II B antigen  (cytosol)
   Genes: FUT2

3215. MAR00882_EXP_1, EC 2.4.1.152, 2.4.1.-
   GDP-L-fucose + IV2Fuc-nLc4Cer → GDP + H+ + III3,IV2Fuc-nLc4Cer  (cytosol)
   Genes: FUT9

3216. MAR00882_EXP_2, EC 2.4.1.152, 2.4.1.-
   GDP-L-fucose + IV2Fuc-nLc4Cer → GDP + H+ + III3,IV2Fuc-nLc4Cer  (cytosol)
   Genes: FUT7

3217. MAR00882_EXP_3, EC 2.4.1.152, 2.4.1.-
   GDP-L-fucose + IV2Fuc-nLc4Cer → GDP + H+ + III3,IV2Fuc-nLc4Cer  (cytosol)
   Genes: FUT4

3218. MAR00883_EXP_1, EC 2.4.1.69
   GDP-L-fucose + paragloboside → GDP + H+ + IV2Fuc-nLc4Cer  (cytosol)
   Genes: FUT1

3219. MAR00881, EC 2.4.1.37
   IV2Fuc-nLc4Cer + UDP-galactose → H+ + type II B antigen + UDP  (cytosol)
   Genes: ABO

3220. MAR00884, EC 2.4.1.40
   IV2Fuc-nLc4Cer + UDP-N-acetyl-D-galactosamine → H+ + type II A antigen + UDP  (cytosol)
   Genes: ABO

3221. MAR00885, EC 2.4.1.-
   type II A antigen + UDP-galactose → G00057 + H+ + UDP  (cytosol)

3222. MAR00886_EXP_1, EC 2.4.1.69
   G00057 + GDP-L-fucose → GDP + H+ + type III H glycolipid  (cytosol)
   Genes: FUT1

3223. MAR00887, EC 2.4.1.40
   type III H glycolipid + UDP-N-acetyl-D-galactosamine → H+ + type III A glycolipid + UDP  (cytosol)
   Genes: ABO

3224. MAR00886_EXP_2, EC 2.4.1.69
   G00057 + GDP-L-fucose → GDP + H+ + type III H glycolipid  (cytosol)
   Genes: FUT2

3225. MAR00883_EXP_2, EC 2.4.1.69
   GDP-L-fucose + paragloboside → GDP + H+ + IV2Fuc-nLc4Cer  (cytosol)
   Genes: FUT2

3226. MAR00888_EXP_1, EC 2.4.1.152, 2.4.1.65, 2.4.1.-
   GDP-L-fucose + paragloboside → GDP + H+ + III3Fuc-nLc4Cer  (cytosol)
   Genes: FUT5

3227. MAR00888_EXP_2, EC 2.4.1.152, 2.4.1.65, 2.4.1.-
   GDP-L-fucose + paragloboside → GDP + H+ + III3Fuc-nLc4Cer  (cytosol)
   Genes: FUT6

3228. MAR00888_EXP_3, EC 2.4.1.152, 2.4.1.65, 2.4.1.-
   GDP-L-fucose + paragloboside → GDP + H+ + III3Fuc-nLc4Cer  (cytosol)
   Genes: FUT3